Cardiolipin Biosynthesis CL(8:0/i-13:0/i-14:0/i-24:0) (SMP0378220)

Organism: Homo sapiens
Category: Metabolite Pathway / Metabolic

Description
Cardiolipin (CL) is an important component of the inner mitochondrial membrane where it constitutes about 20% of the total lipid composition. It is essential for the optimal function of numerous enzymes that are involved in mitochondrial energy metabolism (Wikipedia). Cardiolipin biosynthesis occurs mainly in the mitochondria, but there also exists an alternative synthesis route for CDP-diacylglycerol that takes place in the endoplasmic reticulum. This second route may supplement this pathway. All membrane-localized enzymes are coloured dark green in the image. First, dihydroxyacetone phosphate (or glycerone phosphate) from glycolysis is used by the cytosolic enzyme glycerol-3-phosphate dehydrogenase [NAD(+)] to synthesize sn-glycerol 3-phosphate. Second, the mitochondrial outer membrane enzyme glycerol-3-phosphate acyltransferase esterifies an acyl-group to the sn-1 position of sn-glycerol 3-phosphate to form 1-acyl-sn-glycerol 3-phosphate (lysophosphatidic acid or LPA). Third, the enzyme 1-acyl-sn-glycerol-3-phosphate acyltransferase converts LPA into phosphatidic acid (PA or 1,2-diacyl-sn-glycerol 3-phosphate) by esterifying an acyl-group to the sn-2 position of the glycerol backbone. PA is then transferred to the inner mitochondrial membrane to continue cardiolipin synthesis. Fourth, magnesium-dependent phosphatidate cytidylyltransferase catalyzes the conversion of PA into CDP-diacylglycerol. Fifth, CDP-diacylglycerol--glycerol-3-phosphate 3-phosphatidyltransferase synthesizes phosphatidylglycerophosphate (PGP). Sixth, phosphatidylglycerophosphatase and protein-tyrosine phosphatase dephosphorylates PGP to form phosphatidylglycerol (PG). Last, cardiolipin synthase catalyzes the synthesis of cardiolipin by transferring a phosphatidyl group from a second CDP-diacylglycerol to PG. It requires a divalent metal cation cofactor.

Reactions among these elements
1. Dihydroxyacetone phosphate + NADH => Glycerol 3-phosphate + NAD; catalyst: Glycerol-3-phosphate dehydrogenase [NAD(+)], cytoplasmic (GPD1)
2. Octanoyl-CoA + Glycerol 3-phosphate => Coenzyme A + LysoPA(8:0/0:0); catalyst: Glycerol-3-phosphate acyltransferase (GPAM)
3. LysoPA(8:0/0:0) + Isotridecanoyl-CoA => Coenzyme A + PA(8:0/i-13:0); catalyst: 1-Acyl-sn-glycerol-3-phosphate acyltransferase epsilon

Proteins
Glycerol-3-phosphate dehydrogenase [NAD(+)], cytoplasmic (GPD1, P21695); 1-Acyl-sn-glycerol-3-phosphate acyltransferase epsilon (AGPAT5, Q9NUQ2); Phosphatidate cytidylyltransferase 2 (CDS2, O95674); CDP-diacylglycerol--glycerol-3-phosphate 3-phosphatidyltransferase, mitochondrial (PGS1, Q32NB8); Phosphatidylglycerophosphatase and protein-tyrosine phosphatase 1 (PTPMT1, Q8WUK0); Cardiolipin synthase (CRLS1, Q9UJA2); Glycerol-3-phosphate acyltransferase

Genes in the diagram
GPAM

Metabolites
CDP-DG(i-14:0/i-24:0); Coenzyme A; Cytidine monophosphate; Cytidine triphosphate; Dihydroxyacetone phosphate; Glycerol 3-phosphate; Hydrogen Ion; Isotridecanoyl-CoA; LysoPA(8:0/0:0); NAD; NADH; Octanoyl-CoA; PA(8:0/i-13:0); PG(16:0/16:0); Phosphate; Pyrophosphate; Water

References
PMID 16678169, PMID 21173190, PMID 22409430, PMID 16460752, PMID 24549054, PMID 7772607, PMID 14702039, PMID 17974005